32021.6 (emmamglass/PATHGENN): Aminobenzoate degradation
Organism: Campylobacter jejuni subsp. doylei
7 reactions and 8 genes.
The model file names no subsystems; reactions are grouped by the subsystem or pathway that their identifiers have in BiGG, VMH, KEGG or MetaCyc, so a group may be only a fragment of its pathway.
Gene identifiers with a prefix, such as cjd:JJD26997_1244, appear to be sequence matches in KEGG and can belong to other species.

1. 4-Hydroxybenzoate Carboxy-Lyase (Phenol-Forming), EC 4.1.1.61
   4-Hydroxybenzoate + H+ => Phenol + CO2  (cytosol)
   Genes: cjd:JJD26997_1244

2. Acylamide aminohydrolase, EC 3.5.1.4
   Benzamide + H2O => NH3 + Benzoate  (cytosol)
   Genes: lagg:B0E33_10030 or vei:Veis_0353

3. Nitrile aminohydrolase, EC 3.5.5.1
   Cyanobenzene + 2 H2O <=> NH3 + Benzoate  (cytosol)
   Genes: cjd:JJD26997_0666

4. 4-Nitrophenylphosphatase, EC 3.1.3.1, 3.1.3.2, 3.1.3.41
   4-Nitrophenyl phosphate + H2O <=> PNP + Phosphate  (cytosol)
   Genes: trd:THERU_05875

5. (S)-2-Hydroxy-2-Phenylacetate:Acceptor 2-Oxidoreductase, EC 1.1.99.31
   (S)-Mandelate + FMN <=> Benzoylformate + FMNH2  (cytosol)
   Genes: bhm:D558_0941

6. Benzoyl phosphate phosphohydrolase, EC 3.6.1.7
   Benzoyl phosphate + H2O => Phosphate + H+ + Benzoate  (cytosol)
   Genes: laca:LAC1533_1324

7. vanillin:NAD oxidoreductase, EC 1.2.1.67
   Vanillin + H2O + NAD <=> Vanillate + NADH + 2 H+  (cytosol)
   Genes: phr:C6569_00880

Genes: cjd:JJD26997_1244, lagg:B0E33_10030, vei:Veis_0353, trd:THERU_05875, cjd:JJD26997_0666, bhm:D558_0941, laca:LAC1533_1324, phr:C6569_00880